GCA_900475675.1 (dienerlab/2026_strain_course): FOLATE-SYN-GS1
Organism: an organism or community that the file does not name
21 reactions and 7 genes.

1. GTP 7,8-8,9-dihydrolase, EC 3.5.4.16
   H2O + GTP -> 2 H+ + Formate + 7,8-Dihydroneopterin 3'-triphosphate  (cytosol)
   Genes: LS483403_1_934

2. formamidopyrimidine nucleoside triphosphate amidohydrolase, EC 3.5.4.16
   H2O + Formamidopyrimidine nucleoside triphosphate <-> H+ + Formate + 2,5-Diaminopyrimidine nucleoside triphosphate  (cytosol)
   Genes: LS483403_1_934

3. 2,5-Diaminopyrimidine nucleoside triphosphate mutase, EC 3.5.4.16
   2,5-Diaminopyrimidine nucleoside triphosphate <-> 2,5-Diamino-6-(5'-triphosphoryl-3',4'-trihydroxy-2'-oxopentyl)- amino-4-oxopyrimidine  (cytosol)
   Genes: LS483403_1_934

4. 2-Amino-4-hydroxy-6-(erythro-1,2,3-trihydroxypropyl) dihydropteridine triphosphate hydrolase, EC 3.5.4.16
   2,5-Diamino-6-(5'-triphosphoryl-3',4'-trihydroxy-2'-oxopentyl)- amino-4-oxopyrimidine -> H2O + 7,8-Dihydroneopterin 3'-triphosphate  (cytosol)
   Genes: LS483403_1_934

5. 2-Amino-4-hydroxy-6-(erythro-1,2,3-trihydroxypropyl) dihydropteridine triphosphate phosphohydrolase (alkaline optimum), EC 3.1.3.1
   3 H2O + 7,8-Dihydroneopterin 3'-triphosphate -> 3 Phosphate + 2 H+ + Dihydroneopterin  (cytosol)

6. 2-amino-4-hydroxy-6-(D-erythro-1,2,3-trihydroxypropyl)-7,8-dihydropteridine glycolaldehyde-lyase, EC 4.1.2.25
   Dihydroneopterin -> Glycolaldehyde + 6-hydroxymethyl dihydropterin  (cytosol)

7. 2-amino-4-hydroxy-6-hydroxymethyl-7,8-dihydropteridine:4-aminobenzoate 2-amino-4-hydroxydihydropteridine-6-methenyltransferase, EC 2.5.1.15
   ABEE + 6-hydroxymethyl dihydropterin -> H2O + Dihydropteroate  (cytosol)
   Genes: LS483403_1_933

8. 7,8-dihydropteroate:L-glutamate ligase (ADP-forming), EC 6.3.2.12
   ATP + L-Glutamate + Dihydropteroate -> Phosphate + H+ + ADP + Dihydrofolate  (cytosol)
   Genes: LS483403_1_1037 or LS483403_1_935

9. 5,6,7,8-Tetrahydrofolate:NAD+ oxidoreductase, EC 1.5.1.3
   NAD + Tetrahydrofolate <-> H+ + NADH + Dihydrofolate  (cytosol)
   Genes: LS483403_1_141 or LS483403_1_960

10. 5,6,7,8-Tetrahydrofolate:NADP+ oxidoreductase, EC 1.5.1.3
   NADP + Tetrahydrofolate <-> H+ + NADPH + Dihydrofolate  (cytosol)
   Genes: LS483403_1_141 or LS483403_1_960

11. Dihydrofolate:NAD+ oxidoreductase, EC 1.5.1.3
   NAD + Dihydrofolate <-> H+ + NADH + Folate  (cytosol)
   Genes: LS483403_1_141 or LS483403_1_960

12. Dihydrofolate:NADP+ oxidoreductase, EC 1.5.1.3
   H+ + NADPH + Folate -> NADP + Dihydrofolate  (cytosol)
   Genes: LS483403_1_141 or LS483403_1_960

13. 5,6,7,8-tetrahydrofolate:NADP+ oxidoreductase, EC 1.5.1.3
   2 H+ + 2 NADPH + Folate -> 2 NADP + Tetrahydrofolate  (cytosol)
   Genes: LS483403_1_141 or LS483403_1_960

14. 5,6,7,8-Tetrahydrofolate:NAD+ oxidoreductase, EC 1.5.1.3
   2 H+ + 2 NADH + Folate -> 2 NAD + Tetrahydrofolate  (cytosol)
   Genes: LS483403_1_141 or LS483403_1_960

15. GTP 8,9-hydrolase, EC 3.5.4.16
   H2O + GTP -> H+ + Formamidopyrimidine nucleoside triphosphate  (cytosol)
   Genes: LS483403_1_934

16. Glycerone phosphate phosphohydrolase (alkaline optimum), EC 3.1.3.1
   H2O + Glycerone-phosphate -> Phosphate + Glycerone  (cytosol)

17. 10-Formyltetrahydrofolate:L-glutamate ligase (ADP-forming), EC 6.3.2.12
   ATP + L-Glutamate + 10-Formyltetrahydrofolate -> Phosphate + H+ + ADP + 10-Formyl-THF-L-glutamate  (cytosol)
   Genes: LS483403_1_1037 or LS483403_1_935

18. thiamin monophosphate phosphohydrolase, EC 3.1.3.100
   H2O + Thiamine phosphate -> Phosphate + Thiamin  (cytosol)
   Genes: LS483403_1_1558

19. 4-Nitrophenyl phosphate phosphohydrolase, EC 3.1.3.1
   H2O + 4-Nitrophenyl phosphate -> Phosphate + PNP  (cytosol)

20. 2-amino-4-hydroxy-6-hydroxymethyl-7,8-dihydropteridine-diphosphate:4-aminobenzoate 2-amino-4-hydroxydihydropteridine-6-methenyltransferase, EC 2.5.1.15
   ABEE + 2-Amino-4-hydroxy-6-hydroxymethyl-7-8-dihydropteridinediphosphate -> PPi + H+ + Dihydropteroate  (cytosol)
   Genes: LS483403_1_933

21. alkaline phosphatase, EC 3.1.3.1
   H2O + ethylphosphate -> Phosphate + Ethanol  (cytosol)